ecModel (SysBioChalmers/EnzymeConstrained_humanModels): Transport reactions (part 7 of 15)
Organism: Homo sapiens
3184 reactions and 344 genes.

reaction | equation | compartment | EC | gene rule | PMID
HYOCHOLt_REV: hyocholic acid transport via bicarbonate countertransport (reversible) | HCO3- [extracellular] + Hyocholic acid; gamma-Muricholate [cytosol] -> HCO3- [cytosol] + Hyocholic acid; gamma-Muricholate [extracellular] | several | - | SLCO1B3 or SLC51A | -
HYOCHOLt: hyocholic acid transport via bicarbonate countertransport | HCO3- [cytosol] + Hyocholic acid; gamma-Muricholate [extracellular] -> HCO3- [extracellular] + Hyocholic acid; gamma-Muricholate [cytosol] | several | - | SLCO1B3 or SLC51A | -
HYOCHOLabc: hyocholic acid ABC bile acid transporter | ATP [cytosol] + H2O [cytosol] + Hyocholic acid; gamma-Muricholate [cytosol] -> ADP [cytosol] + H+ [cytosol] + Pi [cytosol] + Hyocholic acid; gamma-Muricholate [extracellular] | several | - | ABCC3 | -
ICDCHOLt_REV: Isochenodeoxycholic acid transport via bicarbonate countertransport (reversible) | HCO3- [extracellular] + Isochenodeoxycholic acid; 3beta,7alpha-Dihydroxy-5beta-cholanic acid [cytosol] -> HCO3- [cytosol] + Isochenodeoxycholic acid; 3beta,7alpha-Dihydroxy-5beta-cholanic acid [extracellular] | several | - | SLCO1B3 or SLC51A | -
ICDCHOLt: Isochenodeoxycholic acid transport via bicarbonate countertransport | HCO3- [cytosol] + Isochenodeoxycholic acid; 3beta,7alpha-Dihydroxy-5beta-cholanic acid [extracellular] -> HCO3- [extracellular] + Isochenodeoxycholic acid; 3beta,7alpha-Dihydroxy-5beta-cholanic acid [cytosol] | several | - | SLCO1B3 or SLC51A | -
ICDCHOLabc: Isochenodeoxycholic acid ABC bile acid transporter | ATP [cytosol] + H2O [cytosol] + Isochenodeoxycholic acid; 3beta,7alpha-Dihydroxy-5beta-cholanic acid [cytosol] -> ADP [cytosol] + H+ [cytosol] + Pi [cytosol] + Isochenodeoxycholic acid; 3beta,7alpha-Dihydroxy-5beta-cholanic acid [extracellular] | several | - | ABCC3 or ABCC4 | -
ISOCHOLt_REV: Isocholic acid transport via bicarbonate countertransport (reversible) | HCO3- [extracellular] + Isochenodeoxycholic acid; 3beta,7alpha,12alpha-Trihydroxy-5beta-cholanic acid [cytosol] -> HCO3- [cytosol] + Isochenodeoxycholic acid; 3beta,7alpha,12alpha-Trihydroxy-5beta-cholanic acid [extracellular] | several | - | SLCO1B3 or SLC51A | -
ISOCHOLt: Isocholic acid transport via bicarbonate countertransport | HCO3- [cytosol] + Isochenodeoxycholic acid; 3beta,7alpha,12alpha-Trihydroxy-5beta-cholanic acid [extracellular] -> HCO3- [extracellular] + Isochenodeoxycholic acid; 3beta,7alpha,12alpha-Trihydroxy-5beta-cholanic acid [cytosol] | several | - | SLCO1B3 or SLC51A | -
ISOCHOLabc: Isocholic acid ABC bile acid transporter | ATP [cytosol] + H2O [cytosol] + Isochenodeoxycholic acid; 3beta,7alpha,12alpha-Trihydroxy-5beta-cholanic acid [cytosol] -> ADP [cytosol] + H+ [cytosol] + Pi [cytosol] + Isochenodeoxycholic acid; 3beta,7alpha,12alpha-Trihydroxy-5beta-cholanic acid [extracellular] | several | - | ABCC3 or ABCC4 | -
LCA3St_REV: Lithocholic acid 3-sulfate transport via bicarbonate countertransport (reversible) | HCO3- [extracellular] + Lithocholic acid 3-sulfate [cytosol] -> HCO3- [cytosol] + Lithocholic acid 3-sulfate [extracellular] | several | - | SLCO1B3 | -
LCA3St: Lithocholic acid 3-sulfate transport via bicarbonate countertransport | HCO3- [cytosol] + Lithocholic acid 3-sulfate [extracellular] -> HCO3- [extracellular] + Lithocholic acid 3-sulfate [cytosol] | several | - | SLCO1B3 | -
LCA3Sabc: Lithocholic acid 3-sulfate ABC bile acid transporter | ATP [cytosol] + H2O [cytosol] + Lithocholic acid 3-sulfate [cytosol] -> ADP [cytosol] + H+ [cytosol] + Pi [cytosol] + Lithocholic acid 3-sulfate [extracellular] | several | - | ABCC3 or ABCG2 or ABCC4 | -
TCA3St_REV: Taurocholic acid 3-sulfate transport via bicarbonate countertransport (reversible) | HCO3- [extracellular] + Taurocholic acid 3-sulfate [cytosol] -> HCO3- [cytosol] + Taurocholic acid 3-sulfate [extracellular] | several | - | SLCO1B3 | -
HMR_6083 | glutathionyl-leukotriene C4 [cytosol] + glycoursodeoxycholate [extracellular] + HCO3- [cytosol] -> glutathionyl-leukotriene C4 [extracellular] + glycoursodeoxycholate [cytosol] + HCO3- [extracellular] | several | - | SLCO1A2 and SLCO1B3 | -
TCDCA3St_REV: Taurochenodeoxycholic acid 3-sulfate transport via bicarbonate countertransport (reversible) | HCO3- [extracellular] + Taurochenodeoxycholic acid 3-sulfate [cytosol] -> HCO3- [cytosol] + Taurochenodeoxycholic acid 3-sulfate [extracellular] | several | - | SLCO1B3 | -
HMR_6091 | HCO3- [cytosol] + S-glutathionyl-ethacrynic acid [cytosol] + sulfotaurolithocholate [extracellular] -> HCO3- [extracellular] + S-glutathionyl-ethacrynic acid [extracellular] + sulfotaurolithocholate [cytosol] | several | - | SLCO1A2 and SLCO1B3 | -
TDCA3St_REV: Taurodeoxycholic acid 3-sulfate transport via bicarbonate countertransport (reversible) | HCO3- [extracellular] + Taurodeoxycholic acid 3-sulfate [cytosol] -> HCO3- [cytosol] + Taurodeoxycholic acid 3-sulfate [extracellular] | several | - | SLCO1B3 | -
HMR_6096 | HCO3- [cytosol] + thyroxine [extracellular] -> HCO3- [extracellular] + thyroxine [cytosol] | several | - | SLCO4A1 | -
THYOCHOLt_REV: taurohyocholic acid transport via bicarbonate countertransport (reversible) | HCO3- [extracellular] + Taurohyocholic acid; N-(3alpha,6alpha,7alpha-Trihydroxy-5beta-cholan-24-oyl)taurine [cytosol] -> HCO3- [cytosol] + Taurohyocholic acid; N-(3alpha,6alpha,7alpha-Trihydroxy-5beta-cholan-24-oyl)taurine [extracellular] | several | - | SLCO1B3 or SLC51A | -
HMR_6098 | HCO3- [cytosol] + triiodothyronine [extracellular] -> HCO3- [extracellular] + triiodothyronine [cytosol] | several | - | SLCO4A1 or SLCO1B3 | -
TUDCA3St_REV: Tauroursodeoxycholic acid 3-sulfate transport via bicarbonate countertransport (reversible) | HCO3- [extracellular] + Tauroursodeoxycholic acid 3-sulfate [cytosol] -> HCO3- [cytosol] + Tauroursodeoxycholic acid 3-sulfate [extracellular] | several | - | SLCO1B3 | -
HMR_6101 | HCO3- [cytosol] + prostaglandin E2 [extracellular] -> HCO3- [extracellular] + prostaglandin E2 [cytosol] | several | - | SLCO4A1 | -
UCHOLt_REV: Ursocholic acid transport via bicarbonate countertransport (reversible) | HCO3- [extracellular] + Ursocholic acid; 3alpha,7beta,12alpha-Trihydroxy-5beta-cholan-24-oic acid; 3alpha,7beta,12alpha-Trihydroxy-5beta-cholanic acid; 7beta-Hydroxyisocholic acid; 7-Epicholic acid [cytosol] -> HCO3- [cytosol] + Ursocholic acid; 3alpha,7beta,12alpha-Trihydroxy-5beta-cholan-24-oic acid; 3alpha,7beta,12alpha-Trihydroxy-5beta-cholanic acid; 7beta-Hydroxyisocholic acid; 7-Epicholic acid [extracellular] | several | - | SLCO1B3 or SLC51A | -
HMR_6129 | estrone 3-sulfate [extracellular] + HCO3- [cytosol] -> estrone 3-sulfate [cytosol] + HCO3- [extracellular] | several | - | SLCO4A1 or SLCO1B3 or SLCO2B1 | -
UDCA3St_REV: Ursodeoxycholic acid 3-sulfate transport via bicarbonate countertransport (reversible) | HCO3- [extracellular] + Ursodeoxycholic acid 3-sulfate [cytosol] -> HCO3- [cytosol] + Ursodeoxycholic acid 3-sulfate [extracellular] | several | - | SLCO1B3 | -
HMR_6532 | 2 chloride [extracellular] + HCO3- [cytosol] -> 2 chloride [cytosol] + HCO3- [extracellular] | several | - | SLC26A6 | -
UDCHOLt_REV: Ursodeoxycholic acid transport via bicarbonate countertransport (reversible) | HCO3- [extracellular] + ursodeoxycholate [cytosol] -> HCO3- [cytosol] + ursodeoxycholate [extracellular] | several | - | SLCO1B3 or SLC51A | -
HMR_6534 | chloride [extracellular] + 2 HCO3- [cytosol] -> chloride [cytosol] + 2 HCO3- [extracellular] | several | - | SLC26A2 | -
HMR_7651 | estradiol-17beta 3-glucuronide [extracellular] + HCO3- [cytosol] -> estradiol-17beta 3-glucuronide [cytosol] + HCO3- [extracellular] | several | - | SLCO4A1 or SLCO1B3 | -
HMR_7650 | ATP [cytosol] + estradiol-17beta 3-glucuronide [cytosol] + H2O [cytosol] -> ADP [cytosol] + estradiol-17beta 3-glucuronide [extracellular] + Pi [cytosol] | several | - | ABCC4 | -
HMR_7649 | estradiol-17beta 3-glucuronide [cytosol] -> estradiol-17beta 3-glucuronide [endoplasmic reticulum] | several | - | SLCO4A1 or SLCO1B3 | -
HMR_7649_REV: (reversible) | estradiol-17beta 3-glucuronide [endoplasmic reticulum] -> estradiol-17beta 3-glucuronide [cytosol] | several | - | SLCO4A1 or SLCO1B3 | -
ESTRADIOLGLCt2: 17-Beta-D-Glucuronide Transport (ATP-Dependent) | ATP [cytosol] + estradiol-17beta 3-glucuronide [cytosol] + H2O [cytosol] -> ADP [cytosol] + estradiol-17beta 3-glucuronide [extracellular] + H+ [cytosol] + Pi [cytosol] | several | - | ABCC4 | -
HMR_7902 | 2 HCO3- [cytosol] + oxalate [extracellular] -> 2 HCO3- [extracellular] + oxalate [cytosol] | several | - | SLC26A1 or SLC26A2 | -
HMR_6531 | 2 chloride [extracellular] + oxalate [cytosol] -> 2 chloride [cytosol] + oxalate [extracellular] | several | - | SLC26A6 | -
HMR_8736 | oxalate [cytosol] + 2 sulfate [extracellular] -> oxalate [extracellular] + 2 sulfate [cytosol] | several | - | SLC26A6 | -
HMR_6530 | chloride [extracellular] + 2 sulfate [cytosol] -> chloride [cytosol] + 2 sulfate [extracellular] | several | - | SLC26A6 | -
HMR_9590 | 2 H+ [extracellular] + sulfate [extracellular] -> 2 H+ [cytosol] + sulfate [cytosol] | several | - | SLC26A1 or SLC26A2 | -
QULNtr: Transport of Quinolinic Acid | sulfate [cytosol] + quinolinate [extracellular] -> quinolinate [cytosol] + sulfate [extracellular] | several | - | SLC22A6 | -
QULNtr_REV: Transport of Quinolinic Acid (reversible) | quinolinate [cytosol] + sulfate [extracellular] -> sulfate [cytosol] + quinolinate [extracellular] | several | - | SLC22A6 | -
HMR_4863_REV: (reversible) | succinate [mitochondria] + sulfate [cytosol] -> succinate [cytosol] + sulfate [mitochondria] | several | - | SLC25A10 | -
HMR_4863 | succinate [cytosol] + sulfate [mitochondria] -> succinate [mitochondria] + sulfate [cytosol] | several | - | SLC25A10 | -
HMR_4854 | fumarate [cytosol] + succinate [mitochondria] -> fumarate [mitochondria] + succinate [cytosol] | several | - | SLC25A10 | -
HMR_3971 | fumarate [mitochondria] + Pi [cytosol] -> fumarate [cytosol] + Pi [mitochondria] | several | - | SLC25A10 | -
HMR_4855 | fumarate [cytosol] + malate [mitochondria] -> fumarate [mitochondria] + malate [cytosol] | several | - | SLC25A11 | -
HMR_4854_REV: (reversible) | fumarate [mitochondria] + succinate [cytosol] -> fumarate [cytosol] + succinate [mitochondria] | several | - | SLC25A10 | -
HMR_6521 | fumarate [cytosol] + thiosulfate [mitochondria] -> fumarate [mitochondria] + thiosulfate [cytosol] | several | - | SLC25A10 | -
HMR_4855_REV: (reversible) | fumarate [mitochondria] + malate [cytosol] -> fumarate [cytosol] + malate [mitochondria] | several | - | SLC25A11 | -
HMR_8741 | fumarate [cytosol] + sulfite [mitochondria] -> fumarate [mitochondria] + sulfite [cytosol] | several | - | SLC25A10 | -
HMR_6521_REV: (reversible) | fumarate [mitochondria] + thiosulfate [cytosol] -> fumarate [cytosol] + thiosulfate [mitochondria] | several | - | SLC25A10 | -
HMR_8742 | fumarate [cytosol] + sulfate [mitochondria] -> fumarate [mitochondria] + sulfate [cytosol] | several | - | SLC25A10 | -
HMR_8741_REV: (reversible) | fumarate [mitochondria] + sulfite [cytosol] -> fumarate [cytosol] + sulfite [mitochondria] | several | - | SLC25A10 | -
HMR_3971_REV: (reversible) | fumarate [cytosol] + Pi [mitochondria] -> fumarate [mitochondria] + Pi [cytosol] | several | - | SLC25A10 | -
HMR_8742_REV: (reversible) | fumarate [mitochondria] + sulfate [cytosol] -> fumarate [cytosol] + sulfate [mitochondria] | several | - | SLC25A10 | -
HMR_4867 | malate [cytosol] + sulfate [mitochondria] -> malate [mitochondria] + sulfate [cytosol] | several | - | SLC25A10 | -
HMR_4865 | malate [mitochondria] + Pi [cytosol] -> malate [cytosol] + Pi [mitochondria] | several | - | SLC25A10 | -
HMR_4868 | malate [cytosol] + sulfite [mitochondria] -> malate [mitochondria] + sulfite [cytosol] | several | - | SLC25A10 | -
HMR_6291 | H+ [cytosol] + isocitrate [cytosol] + malate [mitochondria] -> H+ [mitochondria] + isocitrate [mitochondria] + malate [cytosol] | several | - | SLC25A1 | -
HMR_6297 | isocitrate [mitochondria] + PEP [cytosol] -> isocitrate [cytosol] + PEP [mitochondria] | several | - | SLC25A1 | -
HMR_6292 | H+ [cytosol] + isocitrate [cytosol] + oxalate [mitochondria] -> H+ [mitochondria] + isocitrate [mitochondria] + oxalate [cytosol] | several | - | SLC25A1 | -
r0913: Mitochondrial Carrier (Mc) Tcdb:2.A.29.7.2 | isocitrate [mitochondria] + malate [cytosol] -> isocitrate [cytosol] + malate [mitochondria] | several | - | SLC25A1 | -
HMR_6986 | isocitrate [cytosol] -> isocitrate [peroxisome] | several | - | - | -
HMR_6986_REV: (reversible) | isocitrate [peroxisome] -> isocitrate [cytosol] | several | - | - | -
HMR_4972_REV: (reversible) | citrate [mitochondria] + isocitrate [cytosol] -> citrate [cytosol] + isocitrate [mitochondria] | several | - | SLC25A1 | -
HMR_6287 | citrate [cytosol] + H+ [cytosol] + succinate [mitochondria] -> citrate [mitochondria] + H+ [mitochondria] + succinate [cytosol] | several | - | SLC25A1 | -
HMR_4971 | citrate [mitochondria] + PEP [cytosol] -> citrate [cytosol] + PEP [mitochondria] | several | - | SLC25A1 | -
HMR_6288 | citrate [cytosol] + H+ [cytosol] + oxalate [mitochondria] -> citrate [mitochondria] + H+ [mitochondria] + oxalate [cytosol] | several | - | SLC25A1 | -
r2374: Mitochondrial Carrier (Mc) Tcdb:2.A.29.7.2 | citrate [mitochondria] + oxalate [cytosol] -> citrate [cytosol] + oxalate [mitochondria] | several | - | SLC25A1 | -
CITtam: Citrate Transport, Mitochondrial | citrate [cytosol] + malate [mitochondria] -> citrate [mitochondria] + malate [cytosol] | several | 4.2.1.56 | SLC25A1 | -
CITtam_REV: Citrate Transport, Mitochondrial (reversible) | citrate [mitochondria] + malate [cytosol] -> citrate [cytosol] + malate [mitochondria] | several | 4.2.1.56 | SLC25A1 | -
r0915: Mitochondrial Carrier (Mc) Tcdb:2.A.29.7.2 | citrate [cytosol] + succinate [mitochondria] -> citrate [mitochondria] + succinate [cytosol] | several | - | SLC25A1 | -
r0915_REV: Mitochondrial Carrier (Mc) Tcdb:2.A.29.7.2 (reversible) | citrate [mitochondria] + succinate [cytosol] -> citrate [cytosol] + succinate [mitochondria] | several | - | SLC25A1 | -
HMR_4971_REV: (reversible) | citrate [cytosol] + PEP [mitochondria] -> citrate [mitochondria] + PEP [cytosol] | several | - | SLC25A1 | -
HMR_6276_REV: (reversible) | cis-aconitate [mitochondria] + citrate [cytosol] -> cis-aconitate [cytosol] + citrate [mitochondria] | several | - | SLC25A1 | -
HMR_6294 | cis-aconitate [cytosol] + H+ [cytosol] + succinate [mitochondria] -> cis-aconitate [mitochondria] + H+ [mitochondria] + succinate [cytosol] | several | - | SLC25A1 | -
r2378: Mitochondrial Carrier (Mc) Tcdb:2.A.29.7.2 | cis-aconitate [mitochondria] + succinate [cytosol] -> cis-aconitate [cytosol] + succinate [mitochondria] | several | - | SLC25A1 | -
HMR_6295 | cis-aconitate [cytosol] + H+ [cytosol] + malate [mitochondria] -> cis-aconitate [mitochondria] + H+ [mitochondria] + malate [cytosol] | several | - | SLC25A1 | -
r2379: Mitochondrial Carrier (Mc) Tcdb:2.A.29.7.2 | cis-aconitate [mitochondria] + malate [cytosol] -> cis-aconitate [cytosol] + malate [mitochondria] | several | - | SLC25A1 | -
HMR_6296 | cis-aconitate [cytosol] + H+ [cytosol] + oxalate [mitochondria] -> cis-aconitate [mitochondria] + H+ [mitochondria] + oxalate [cytosol] | several | - | SLC25A1 | -
r2380: Mitochondrial Carrier (Mc) Tcdb:2.A.29.7.2 | cis-aconitate [mitochondria] + oxalate [cytosol] -> cis-aconitate [cytosol] + oxalate [mitochondria] | several | - | SLC25A1 | -
HMR_6298_REV: (reversible) | cis-aconitate [cytosol] + PEP [mitochondria] -> cis-aconitate [mitochondria] + PEP [cytosol] | several | - | SLC25A1 | -
HMR_6277_REV: (reversible) | cis-aconitate [mitochondria] + isocitrate [cytosol] -> cis-aconitate [cytosol] + isocitrate [mitochondria] | several | - | SLC25A1 | -
r2377_REV: Mitochondrial Carrier (Mc) Tcdb:2.A.29.7.2 (reversible) | AKG [mitochondria] + cis-aconitate [cytosol] -> AKG [cytosol] + cis-aconitate [mitochondria] | several | - | SLC25A1 | -
r2378_REV: Mitochondrial Carrier (Mc) Tcdb:2.A.29.7.2 (reversible) | cis-aconitate [cytosol] + succinate [mitochondria] -> cis-aconitate [mitochondria] + succinate [cytosol] | several | - | SLC25A1 | -
HMR_4864 | succinate [cytosol] + sulfite [mitochondria] -> succinate [mitochondria] + sulfite [cytosol] | several | - | SLC25A10 | -
HMR_4862 | Pi [cytosol] + succinate [mitochondria] -> Pi [mitochondria] + succinate [cytosol] | several | - | SLC25A10 | -
r2375: Mitochondrial Carrier (Mc) Tcdb:2.A.29.7.2 | isocitrate [mitochondria] + succinate [cytosol] -> isocitrate [cytosol] + succinate [mitochondria] | several | - | SLC25A1 | -
HMR_6297_REV: (reversible) | isocitrate [cytosol] + PEP [mitochondria] -> isocitrate [mitochondria] + PEP [cytosol] | several | - | SLC25A1 | -
r2376: Mitochondrial Carrier (Mc) Tcdb:2.A.29.7.2 | isocitrate [mitochondria] + oxalate [cytosol] -> isocitrate [cytosol] + oxalate [mitochondria] | several | - | SLC25A1 | -
r0913_REV: Mitochondrial Carrier (Mc) Tcdb:2.A.29.7.2 (reversible) | isocitrate [cytosol] + malate [mitochondria] -> isocitrate [mitochondria] + malate [cytosol] | several | - | SLC25A1 | -
HMR_6522 | malate [cytosol] + thiosulfate [mitochondria] -> malate [mitochondria] + thiosulfate [cytosol] | several | - | SLC25A10 | -
HMR_4867_REV: (reversible) | malate [mitochondria] + sulfate [cytosol] -> malate [cytosol] + sulfate [mitochondria] | several | - | SLC25A10 | -
HMR_4865_REV: (reversible) | malate [cytosol] + Pi [mitochondria] -> malate [mitochondria] + Pi [cytosol] | several | - | SLC25A10 | -
HMR_4868_REV: (reversible) | malate [mitochondria] + sulfite [cytosol] -> malate [cytosol] + sulfite [mitochondria] | several | - | SLC25A10 | -
HMR_4872 | malonate [cytosol] + sulfite [mitochondria] -> malonate [mitochondria] + sulfite [cytosol] | several | - | SLC25A10 | -
HMR_4870 | malonate [mitochondria] + Pi [cytosol] -> malonate [cytosol] + Pi [mitochondria] | several | - | SLC25A10 | -
HMR_4871 | malonate [cytosol] + sulfate [mitochondria] -> malonate [mitochondria] + sulfate [cytosol] | several | - | SLC25A10 | -
HMR_4871_REV: (reversible) | malonate [mitochondria] + sulfate [cytosol] -> malonate [cytosol] + sulfate [mitochondria] | several | - | SLC25A10 | -
HMR_4870_REV: (reversible) | malonate [cytosol] + Pi [mitochondria] -> malonate [mitochondria] + Pi [cytosol] | several | - | SLC25A10 | -
HMR_4872_REV: (reversible) | malonate [mitochondria] + sulfite [cytosol] -> malonate [cytosol] + sulfite [mitochondria] | several | - | SLC25A10 | -
HMR_4864_REV: (reversible) | succinate [mitochondria] + sulfite [cytosol] -> succinate [cytosol] + sulfite [mitochondria] | several | - | SLC25A10 | -
HMR_4862_REV: (reversible) | Pi [mitochondria] + succinate [cytosol] -> Pi [cytosol] + succinate [mitochondria] | several | - | SLC25A10 | -
r2375_REV: Mitochondrial Carrier (Mc) Tcdb:2.A.29.7.2 (reversible) | isocitrate [cytosol] + succinate [mitochondria] -> isocitrate [mitochondria] + succinate [cytosol] | several | - | SLC25A1 | -
HMR_4184No1: (No1) | 2 ferricytochrome C [mitochondria] + H2O [cytosol] + sulfite [cytosol] + 9.8853e-06 prot_P51687 [extracellular] -> 2 ferrocytochrome C [mitochondria] + 2 H+ [cytosol] + sulfate [cytosol] | several | - | SUOX | -
HMR_6522_REV: (reversible) | malate [mitochondria] + thiosulfate [cytosol] -> malate [cytosol] + thiosulfate [mitochondria] | several | - | SLC25A10 | -
r2379_REV: Mitochondrial Carrier (Mc) Tcdb:2.A.29.7.2 (reversible) | cis-aconitate [cytosol] + malate [mitochondria] -> cis-aconitate [mitochondria] + malate [cytosol] | several | - | SLC25A1 | -
r2376_REV: Mitochondrial Carrier (Mc) Tcdb:2.A.29.7.2 (reversible) | isocitrate [cytosol] + oxalate [mitochondria] -> isocitrate [mitochondria] + oxalate [cytosol] | several | - | SLC25A1 | -
HMR_6331_REV: (reversible) | oxalate [cytosol] + Pi [mitochondria] -> oxalate [mitochondria] + Pi [cytosol] | several | - | SLC25A10 | -
HMR_6331 | oxalate [mitochondria] + Pi [cytosol] -> oxalate [cytosol] + Pi [mitochondria] | several | - | SLC25A10 | -
r2374_REV: Mitochondrial Carrier (Mc) Tcdb:2.A.29.7.2 (reversible) | citrate [cytosol] + oxalate [mitochondria] -> citrate [mitochondria] + oxalate [cytosol] | several | - | SLC25A1 | -
r2380_REV: Mitochondrial Carrier (Mc) Tcdb:2.A.29.7.2 (reversible) | cis-aconitate [cytosol] + oxalate [mitochondria] -> cis-aconitate [mitochondria] + oxalate [cytosol] | several | - | SLC25A1 | -
r2373_REV: Mitochondrial Carrier (Mc) Tcdb:2.A.29.7.2 (reversible) | AKG [mitochondria] + citrate [cytosol] -> AKG [cytosol] + citrate [mitochondria] | several | - | SLC25A1 | -
HMR_8076 | 2 HCO3- [cytosol] + Na+ [cytosol] -> 2 HCO3- [extracellular] + Na+ [extracellular] | several | - | SLC4A7 or SLC4A4 | -
HMR_8077 | 3 HCO3- [cytosol] + Na+ [cytosol] -> 3 HCO3- [extracellular] + Na+ [extracellular] | several | - | SLC4A7 or SLC4A4 | -
HMR_8551 | HCO3- [cytosol] + leukotriene C4 [extracellular] -> HCO3- [extracellular] + leukotriene C4 [cytosol] | several | - | SLCO1B3 | -
HMR_1082 | leukotriene C4 [cytosol] -> leukotriene C4 [extracellular] | several | - | ABCC1 | -
HMR_8632 | bilirubin-monoglucuronoside [extracellular] + HCO3- [cytosol] -> bilirubin-monoglucuronoside [cytosol] + HCO3- [extracellular] | several | - | SLCO1B3 | -
HMR_8633 | ATP [cytosol] + bilirubin-monoglucuronoside [cytosol] + H2O [cytosol] -> ADP [cytosol] + bilirubin-monoglucuronoside [extracellular] + Pi [cytosol] | several | - | ABCC1 | -
BILGLCURte: Bilirubin Monoglucuronide Transport Mdr | ATP [cytosol] + bilirubin-monoglucuronoside [cytosol] + H2O [cytosol] -> ADP [cytosol] + bilirubin-monoglucuronoside [extracellular] + H+ [cytosol] + Pi [cytosol] | several | - | ABCC1 | -
BILGLCURtr: Glucuronidated Compound Transport | bilirubin-monoglucuronoside [cytosol] -> bilirubin-monoglucuronoside [endoplasmic reticulum] | several | - | - | -
HMR_1897: HMR 1897 | ATP [endoplasmic reticulum] + bilirubin-monoglucuronoside [endoplasmic reticulum] + H2O [endoplasmic reticulum] -> ADP [endoplasmic reticulum] + bilirubin-monoglucuronoside [extracellular] + Pi [endoplasmic reticulum] | several | - | ABCC1 | -
BILGLCURtr_REV: Glucuronidated Compound Transport (reversible) | bilirubin-monoglucuronoside [endoplasmic reticulum] -> bilirubin-monoglucuronoside [cytosol] | several | - | - | -
HMR_8659 | cholate [extracellular] + HCO3- [cytosol] -> cholate [cytosol] + HCO3- [extracellular] | several | - | SLCO1B3 | -
HMR_1849 | 2 ATP [cytosol] + cholate [cytosol] + 2 H2O [cytosol] -> 2 ADP [cytosol] + cholate [extracellular] + 2 Pi [cytosol] | several | - | ABCC3 | -
HMR_8658 | ATP [cytosol] + cholate [cytosol] + H2O [cytosol] -> ADP [cytosol] + cholate [extracellular] + Pi [cytosol] | several | - | ABCC3 | -
CHOLATEt3: ABC Bile Acid Transporter | ATP [cytosol] + cholate [cytosol] + H2O [cytosol] -> ADP [cytosol] + cholate [extracellular] + H+ [cytosol] + Pi [cytosol] | several | 2.7.7.15 | ABCC3 | -
HMR_8847 | dehydroepiandrosterone sulfate [extracellular] + HCO3- [cytosol] -> dehydroepiandrosterone sulfate [cytosol] + HCO3- [extracellular] | several | - | SLCO1B3 or SLCO2B1 | -
HMR_7951 | dehydroepiandrosterone sulfate [cytosol] -> dehydroepiandrosterone sulfate [endoplasmic reticulum] | several | - | - | -
HMR_7951_REV: (reversible) | dehydroepiandrosterone sulfate [endoplasmic reticulum] -> dehydroepiandrosterone sulfate [cytosol] | several | - | - | -
HMR_8879 | glycocholate [extracellular] + HCO3- [cytosol] -> glycocholate [cytosol] + HCO3- [extracellular] | several | - | SLCO1B3 | -
GCHOLAt3: ABC Bile Acid Transporter | ATP [cytosol] + glycocholate [cytosol] + H2O [cytosol] -> ADP [cytosol] + glycocholate [extracellular] + H+ [cytosol] + Pi [cytosol] | several | - | ABCC3 | -
r2157: Resistance-Nodulation-Cell Division (Rnd) Tcdb:2.A.60.1.14 | glutathionyl-leukotriene C4 [cytosol] + HCO3- [cytosol] + Chenodeoxycholate [extracellular] -> glutathionyl-leukotriene C4 [extracellular] + HCO3- [extracellular] + Chenodeoxycholate [cytosol] | several | - | SLCO1A2 | -
C05769te3: Transport by OATP1B Carriers into Extracellular Space | coproporphyrin I [extracellular] + HCO3- [cytosol] -> coproporphyrin I [cytosol] + HCO3- [extracellular] | several | - | SLCO1B3 | -
HMR_9649 | coproporphyrin I [cytosol] -> coproporphyrin I [extracellular] | several | - | - | -
HMR_9649_REV: (reversible) | coproporphyrin I [extracellular] -> coproporphyrin I [cytosol] | several | - | - | -
C05770te4: Transport by OATP1B Carriers into Extracellular Space | coproporphyrin III [extracellular] + HCO3- [cytosol] -> coproporphyrin III [cytosol] + HCO3- [extracellular] | several | 3.6.3.44 | SLCO1B3 or SLCO2B1 | -
C05770te: Transport by Atb Binding Cassette Transporter ABCc2 into Extracellular Space | ATP [cytosol] + coproporphyrin III [cytosol] + H2O [cytosol] -> ADP [cytosol] + coproporphyrin III [extracellular] + H+ [cytosol] + Pi [cytosol] | several | - | ABCB6 | -
HC02220t: Chenodeoxycholic acid 3-sulfate transport via bicarbonate countertransport | HCO3- [cytosol] + sulfochenodeoxycholate [extracellular] -> HCO3- [extracellular] + sulfochenodeoxycholate [cytosol] | several | - | SLCO1B3 | -
HC02220te: Transport of Bile Acid, Sulfochenodeoxycholate, Active Transport | ATP [cytosol] + H2O [cytosol] + sulfochenodeoxycholate [cytosol] -> ADP [cytosol] + H+ [cytosol] + Pi [cytosol] + sulfochenodeoxycholate [extracellular] | several | - | ABCC3 or ABCG2 or ABCC4 | -
TCA3St: Taurocholic acid 3-sulfate transport via bicarbonate countertransport | HCO3- [cytosol] + Taurocholic acid 3-sulfate [extracellular] -> HCO3- [extracellular] + Taurocholic acid 3-sulfate [cytosol] | several | - | SLCO1B3 | -
TCA3Sabc: Taurocholic acid 3-sulfate ABC bile acid transporter | ATP [cytosol] + H2O [cytosol] + Taurocholic acid 3-sulfate [cytosol] -> ADP [cytosol] + H+ [cytosol] + Pi [cytosol] + Taurocholic acid 3-sulfate [extracellular] | several | - | ABCC3 or ABCG2 or ABCC4 | -
TCDCA3St: Taurochenodeoxycholic acid 3-sulfate transport via bicarbonate countertransport | HCO3- [cytosol] + Taurochenodeoxycholic acid 3-sulfate [extracellular] -> HCO3- [extracellular] + Taurochenodeoxycholic acid 3-sulfate [cytosol] | several | - | SLCO1B3 | -
TCDCA3Sabc: Taurochenodeoxycholic acid 3-sulfate ABC bile acid transporter | ATP [cytosol] + H2O [cytosol] + Taurochenodeoxycholic acid 3-sulfate [cytosol] -> ADP [cytosol] + H+ [cytosol] + Pi [cytosol] + Taurochenodeoxycholic acid 3-sulfate [extracellular] | several | - | ABCC3 or ABCG2 or ABCC4 | -
TDCA3St: Taurodeoxycholic acid 3-sulfate transport via bicarbonate countertransport | HCO3- [cytosol] + Taurodeoxycholic acid 3-sulfate [extracellular] -> HCO3- [extracellular] + Taurodeoxycholic acid 3-sulfate [cytosol] | several | - | SLCO1B3 | -
TDCA3Sabc: Taurodeoxycholic acid 3-sulfate ABC bile acid transporter | ATP [cytosol] + H2O [cytosol] + Taurodeoxycholic acid 3-sulfate [cytosol] -> ADP [cytosol] + H+ [cytosol] + Pi [cytosol] + Taurodeoxycholic acid 3-sulfate [extracellular] | several | - | ABCC3 or ABCG2 or ABCC4 | -
THYOCHOLt: taurohyocholic acid transport via bicarbonate countertransport | HCO3- [cytosol] + Taurohyocholic acid; N-(3alpha,6alpha,7alpha-Trihydroxy-5beta-cholan-24-oyl)taurine [extracellular] -> HCO3- [extracellular] + Taurohyocholic acid; N-(3alpha,6alpha,7alpha-Trihydroxy-5beta-cholan-24-oyl)taurine [cytosol] | several | - | SLCO1B3 or SLC51A | -
THYOCHOLabc: taurohyocholic acid ABC bile acid transporter | ATP [cytosol] + H2O [cytosol] + Taurohyocholic acid; N-(3alpha,6alpha,7alpha-Trihydroxy-5beta-cholan-24-oyl)taurine [cytosol] -> ADP [cytosol] + H+ [cytosol] + Pi [cytosol] + Taurohyocholic acid; N-(3alpha,6alpha,7alpha-Trihydroxy-5beta-cholan-24-oyl)taurine [extracellular] | several | - | ABCC3 | -
TUDCA3St: Tauroursodeoxycholic acid 3-sulfate transport via bicarbonate countertransport | HCO3- [cytosol] + Tauroursodeoxycholic acid 3-sulfate [extracellular] -> HCO3- [extracellular] + Tauroursodeoxycholic acid 3-sulfate [cytosol] | several | - | SLCO1B3 | -
TUDCA3Sabc: Tauroursodeoxycholic acid 3-sulfate ABC bile acid transporter | ATP [cytosol] + H2O [cytosol] + Tauroursodeoxycholic acid 3-sulfate [cytosol] -> ADP [cytosol] + H+ [cytosol] + Pi [cytosol] + Tauroursodeoxycholic acid 3-sulfate [extracellular] | several | - | ABCC3 or ABCG2 or ABCC4 | -
UCHOLt: Ursocholic acid transport via bicarbonate countertransport | HCO3- [cytosol] + Ursocholic acid; 3alpha,7beta,12alpha-Trihydroxy-5beta-cholan-24-oic acid; 3alpha,7beta,12alpha-Trihydroxy-5beta-cholanic acid; 7beta-Hydroxyisocholic acid; 7-Epicholic acid [extracellular] -> HCO3- [extracellular] + Ursocholic acid; 3alpha,7beta,12alpha-Trihydroxy-5beta-cholan-24-oic acid; 3alpha,7beta,12alpha-Trihydroxy-5beta-cholanic acid; 7beta-Hydroxyisocholic acid; 7-Epicholic acid [cytosol] | several | - | SLCO1B3 or SLC51A | -
UCHOLabc: Ursocholic acid ABC bile acid transporter | ATP [cytosol] + H2O [cytosol] + Ursocholic acid; 3alpha,7beta,12alpha-Trihydroxy-5beta-cholan-24-oic acid; 3alpha,7beta,12alpha-Trihydroxy-5beta-cholanic acid; 7beta-Hydroxyisocholic acid; 7-Epicholic acid [cytosol] -> ADP [cytosol] + H+ [cytosol] + Pi [cytosol] + Ursocholic acid; 3alpha,7beta,12alpha-Trihydroxy-5beta-cholan-24-oic acid; 3alpha,7beta,12alpha-Trihydroxy-5beta-cholanic acid; 7beta-Hydroxyisocholic acid; 7-Epicholic acid [extracellular] | several | - | ABCC3 or ABCC4 | -
UDCA3St: Ursodeoxycholic acid 3-sulfate transport via bicarbonate countertransport | HCO3- [cytosol] + Ursodeoxycholic acid 3-sulfate [extracellular] -> HCO3- [extracellular] + Ursodeoxycholic acid 3-sulfate [cytosol] | several | - | SLCO1B3 | -
UDCA3Sabc: Ursodeoxycholic acid 3-sulfate ABC bile acid transporter | ATP [cytosol] + H2O [cytosol] + Ursodeoxycholic acid 3-sulfate [cytosol] -> ADP [cytosol] + H+ [cytosol] + Pi [cytosol] + Ursodeoxycholic acid 3-sulfate [extracellular] | several | - | ABCC3 or ABCG2 or ABCC4 | -
UDCHOLt: Ursodeoxycholic acid transport via bicarbonate countertransport | HCO3- [cytosol] + ursodeoxycholate [extracellular] -> HCO3- [extracellular] + ursodeoxycholate [cytosol] | several | - | SLCO1B3 or SLC51A | -
HC02194te: Transport of Bile Acid, Ursodeoxycholate, Active Transport | ATP [cytosol] + H2O [cytosol] + ursodeoxycholate [cytosol] -> ADP [cytosol] + H+ [cytosol] + Pi [cytosol] + ursodeoxycholate [extracellular] | several | - | ABCC3 or ABCC4 | -
C05463t2_REV: Transport of Taurodeoxycholate, Antiport with Bicarbonate (reversible) | HCO3- [cytosol] + taurodeoxycholate [extracellular] -> HCO3- [extracellular] + taurodeoxycholate [cytosol] | several | - | - | -
C05463t1: Transport of Taurodeoxycholate | ATP [cytosol] + H2O [cytosol] + taurodeoxycholate [cytosol] -> ADP [cytosol] + H+ [cytosol] + Pi [cytosol] + taurodeoxycholate [extracellular] | several | - | ABCC3 | -
HMR_8935 | ATP [cytosol] + H2O [cytosol] + prostaglandin E2 [cytosol] -> ADP [cytosol] + Pi [cytosol] + prostaglandin E2 [extracellular] | several | - | ABCC4 | -
HMR_6246 | prostaglandin E2 [extracellular] -> prostaglandin E2 [cytosol] | several | - | SLC22A3 | -
PROSTGE2t3: Prostaglandine E2 Transport (ATP-Dependent) | ATP [cytosol] + H2O [cytosol] + prostaglandin E2 [cytosol] -> ADP [cytosol] + H+ [cytosol] + Pi [cytosol] + prostaglandin E2 [extracellular] | several | - | ABCC4 | -
HMR_6797 | triiodothyronine [cytosol] -> triiodothyronine [endoplasmic reticulum] | several | - | - | -
HMR_6797_REV: (reversible) | triiodothyronine [endoplasmic reticulum] -> triiodothyronine [cytosol] | several | - | - | -
HMR_6055 | thyroxine [cytosol] -> thyroxine [extracellular] | several | - | SLCO4A1 | -
HMR_6055_REV: (reversible) | thyroxine [extracellular] -> thyroxine [cytosol] | several | - | SLCO4A1 | -
HMR_6392 | ATP [cytosol] + H2O [cytosol] + sulfotaurolithocholate [cytosol] -> ADP [cytosol] + Pi [cytosol] + sulfotaurolithocholate [extracellular] | several | - | ABCC1 | -
r2505: ATP-Binding Cassette (ABC) Tcdb:3.A.1.208.8 | ATP [cytosol] + H2O [cytosol] + sulfotaurolithocholate [cytosol] -> ADP [cytosol] + H+ [cytosol] + Pi [cytosol] + sulfotaurolithocholate [extracellular] | several | - | ABCC1 | -
C03990ATP: Transport of Lithocholate, Active Transport | ATP [cytosol] + H2O [cytosol] + lithocholate [cytosol] -> ADP [cytosol] + H+ [cytosol] + lithocholate [extracellular] + Pi [cytosol] | several | 6.3.2.11 | ABCC3 | -
r1531: ATP-Binding Cassette (ABC) Tcdb:3.A.1.208.15 | ATP [cytosol] + glutathionyl-leukotriene C4 [cytosol] + H2O [cytosol] -> ADP [cytosol] + glutathionyl-leukotriene C4 [extracellular] + H+ [cytosol] + Pi [cytosol] | several | 2.3.1.86 | ABCC5 | -
DOPAENT4tc_REV: Dopa Transport by Ent4 (reversible) | dopamine [cytosol] + H+ [cytosol] -> dopamine [extracellular] + H+ [extracellular] | several | - | SLC29A4 | -
HMR_6243 | serotonin [cytosol] -> serotonin [extracellular] | several | - | SLC22A3 or SLC29A4 | -
SRTNENT4tc: Serotonin Transport by Ent4 | H+ [extracellular] + serotonin [extracellular] -> H+ [cytosol] + serotonin [cytosol] | several | - | SLC29A4 | -
SRTNENT4tc_REV: Serotonin Transport by Ent4 (reversible) | H+ [cytosol] + serotonin [cytosol] -> H+ [extracellular] + serotonin [extracellular] | several | - | SLC29A4 | -
HMR_6243_REV: (reversible) | serotonin [extracellular] -> serotonin [cytosol] | several | - | SLC22A3 or SLC29A4 | -
HMR_6241 | noradrenaline [cytosol] -> noradrenaline [extracellular] | several | - | SLC22A3 or SLC29A4 | -
HMR_6241_REV: (reversible) | noradrenaline [extracellular] -> noradrenaline [cytosol] | several | - | SLC22A3 or SLC29A4 | -
HMR_7637 | 2 ATP [cytosol] + 2 H2O [cytosol] + 3 noradrenaline [cytosol] -> 2 ADP [cytosol] + 3 noradrenaline [extracellular] + 2 Pi [cytosol] | several | - | SLC18A2 | -
NRPPHRVESSEC: Secretion of Noradrenaline  via Secretory Vesicle (ATP Driven) | ATP [cytosol] + H2O [cytosol] + noradrenaline [cytosol] -> ADP [cytosol] + H+ [cytosol] + noradrenaline [extracellular] + Pi [cytosol] | several | 2.7.7.18 | SLC18A2 | -
TCHOLAt3: ABC Bile Acid Transporter | ATP [cytosol] + H2O [cytosol] + taurocholate [cytosol] -> ADP [cytosol] + H+ [cytosol] + Pi [cytosol] + taurocholate [extracellular] | several | - | ABCC3 | -
HMR_6526 | 2 chloride [extracellular] + Na+ [extracellular] + NH4+ [extracellular] -> 2 chloride [cytosol] + Na+ [cytosol] + NH4+ [cytosol] | several | - | SLC12A2 | -
HMR_6527 | chloride [extracellular] + NH4+ [extracellular] -> chloride [cytosol] + NH4+ [cytosol] | several | - | SLC12A7 or SLC12A4 or SLC12A6 | -
HMR_6533 | 2 chloride [extracellular] + hydroxide [cytosol] -> 2 chloride [cytosol] + hydroxide [extracellular] | several | - | SLC26A6 | -
HMR_7682 | 5-formyl-THF [cytosol] + hydroxide [extracellular] -> 5-formyl-THF [extracellular] + hydroxide [cytosol] | several | - | SLC19A1 | -
5FTHFt2: 5-Formyltetrahydrofolate Transport via Anion Exchange | 5-formyl-THF [extracellular] + H2O [cytosol] -> 5-formyl-THF [cytosol] + H2O [extracellular] | several | - | SLC19A1 | -
5FTHFt2_REV: 5-Formyltetrahydrofolate Transport via Anion Exchange (reversible) | 5-formyl-THF [cytosol] + H2O [extracellular] -> 5-formyl-THF [extracellular] + H2O [cytosol] | several | - | SLC19A1 | -
HMR_7682_REV: (reversible) | 5-formyl-THF [extracellular] + hydroxide [cytosol] -> 5-formyl-THF [cytosol] + hydroxide [extracellular] | several | - | SLC19A1 | -
HMR_7683 | 5-methyl-THF [cytosol] + hydroxide [extracellular] -> 5-methyl-THF [extracellular] + hydroxide [cytosol] | several | - | SLC19A1 | -
5MTHFt2: 5-Methyltetrahydrofolate Transport via Anion Exchange | 5-methyl-THF [extracellular] + H2O [cytosol] -> 5-methyl-THF [cytosol] + H2O [extracellular] | several | - | SLC19A1 | -
HMR_3916 | 5-methyl-THF [cytosol] -> 5-methyl-THF [extracellular] | several | - | FOLR1 | -
HMR_3916_REV: (reversible) | 5-methyl-THF [extracellular] -> 5-methyl-THF [cytosol] | several | - | FOLR1 | -
5MTHFt2_REV: 5-Methyltetrahydrofolate Transport via Anion Exchange (reversible) | 5-methyl-THF [cytosol] + H2O [extracellular] -> 5-methyl-THF [extracellular] + H2O [cytosol] | several | - | SLC19A1 | -
HMR_7683_REV: (reversible) | 5-methyl-THF [extracellular] + hydroxide [cytosol] -> 5-methyl-THF [cytosol] + hydroxide [extracellular] | several | - | SLC19A1 | -
HMR_7684 | folate [cytosol] + hydroxide [extracellular] -> folate [extracellular] + hydroxide [cytosol] | several | - | SLC19A1 | -
HMR_5007 | folate [extracellular] -> folate [cytosol] | several | - | FOLR1 | -
HMR_5006 | folate [cytosol] -> folate [mitochondria] | several | - | - | -
FOLABCCte: Folate Transport by ABCa11 | ATP [cytosol] + folate [cytosol] + H2O [cytosol] -> ADP [cytosol] + folate [extracellular] + H+ [cytosol] + Pi [cytosol] | several | - | ABCC1 or ABCC5 or ABCG2 or ABCC4 | -
FOLt2: Folate Transport via Anion Antiport | folate [extracellular] + H2O [cytosol] -> folate [cytosol] + H2O [extracellular] | several | 3.1.3.11 | SLC19A1 | -
FOLt2_REV: Folate Transport via Anion Antiport (reversible) | folate [cytosol] + H2O [extracellular] -> folate [extracellular] + H2O [cytosol] | several | 3.1.3.11 | SLC19A1 | -
FOLTle: Transport of Folate | folate [extracellular] + H+ [extracellular] -> folate [cytosol] + H+ [cytosol] | several | - | SLC46A1 | -
HMR_7684_REV: (reversible) | folate [extracellular] + hydroxide [cytosol] -> folate [cytosol] + hydroxide [extracellular] | several | - | SLC19A1 | -
HMR_7685 | hydroxide [extracellular] + THF [cytosol] -> hydroxide [cytosol] + THF [extracellular] | several | - | SLC19A1 | -
HMR_7686 | hydroxide [cytosol] + thiamin-P [extracellular] -> hydroxide [extracellular] + thiamin-P [cytosol] | several | - | SLC19A1 | -
HMR_7687 | 3 hydroxide [extracellular] + thiamin-PPP [cytosol] -> 3 hydroxide [cytosol] + thiamin-PPP [extracellular] | several | - | SLC19A1 | -
APRGSTRNt1e: Hydroxyprogesterone Transport, Antiport | 20alpha-hydroxy-4-pregnen-3-one [extracellular] + hydroxide [cytosol] -> 20alpha-hydroxy-4-pregnen-3-one [cytosol] + hydroxide [extracellular] | several | - | SLC19A1 | -